KBase model GCF_000146185.1: Phenylalanine metabolism
Organism: Lachnospira eligens ATCC 27750
4 reactions and 5 genes.
The model file names no subsystems; reactions are grouped by the subsystem or pathway that their identifiers have in BiGG, VMH, KEGG or MetaCyc, so a group may be only a fragment of its pathway.

1. acetaldehyde:NAD+ oxidoreductase (CoA-acetylating), EC 1.2.1.10
   NAD + CoA + Acetaldehyde ⇌ NADH + Acetyl-CoA + H+  (cytosol)
   Genes: adhE

2. (S)-3-hydroxyacyl-CoA:NAD+ oxidoreductase, EC 1.1.1.157, 1.1.1.35
   NAD + 4 H+ + (3S)-3-Hydroxyadipyl-CoA ⇌ NADH + 3-Oxoadipyl-CoA  (cytosol)
   Genes: EUBELI_RS07945

3. 4-hydroxy-2-oxopentanoate pyruvate-lyase (acetaldehyde-forming), EC 4.1.3.39
   Pyruvate + Acetaldehyde ⇌ 4-Hydroxy-2-oxovalerate  (cytosol)
   Genes: EUBELI_RS09195

4. L-Phenylalanine:2-oxoglutarate aminotransferase, EC 2.6.1.1, 2.6.1.5, 2.6.1.57
   2-Oxoglutarate + L-Phenylalanine ⇌ L-Glutamate + Phenylpyruvate  (cytosol)
   Genes: EUBELI_RS03025 or hisC